Organism: Saccharomyces cerevisiae
Category: Metabolite Pathway / Metabolic

Summary:
The biosynthesis of cardiolipin (CL) begins in the endoplasmic reticulum. Glycerone phosphate interacts with an NADPH resulting in the release of NADP and glycerol 3-phosphate. Glycerol 3-phosphate reacts with glycerol-3-phosphate O-acyltransferase resulting in the release of 1-acyl-sn-glycerol 3-phosphate (lysophosphatidic acid or LysoPA). The resulting compound reacts with an acyl-CoA via lysophosphatidate acyltransferase, resulting in the release of a phosphatidic acid (PA or 1,2-diacyl-sn-glycerol 3-phosphate). Phosphatidic acid is transported to the mitochondrial outer membrane. Once in, it gets transported into the mitochondrial inner membrane. The phosphatidic acid reacts with cytidine triphosphate through a phosphatidate cytidyltransferase resulting in the release of a CDP-diacylglycerol (CDP-DG). The resulting compound reacts with a glycerol 3-phosphate through a CDP-diacylglycerol-glycerol-3-phosphate 3-phosphatidyltransferase resulting in the release of cytidine monophosphate and phosphatidylglycerophosphate (PGP). PGP reacts with phosphatidylglycerophosphatase GEP4 resulting in the release of phosphatidylglycerol (PG). PG reacts with a CDP-DG through a cardiolipin synthase resulting in the release of CL and cytidine monophosphate. Cardiolipin remodelling begins with the removal of an acyl chain to form 1-monolysocardiolipin (1-MLCL) via the lipase Cld1p. This is followed by the enzyme Taz1p transferring an acyl chain from a phospholipid (e.g. phosphatidylcholine) to reform cardiolipin.

Reactions:
1. Hydrogen Ion + Glycerone phosphate + NADPH => NADP + Glycerol 3-phosphate
2. (2E)-Hexadecenoyl-CoA + Glycerol 3-phosphate => Coenzyme A + 1-palmitoylglycerol 3-phosphate; catalysed by Glycerol-3-phosphate O-acyltransferase (GPT2, SCT1)
3. Palmityl-CoA + 1-palmitoylglycerol 3-phosphate => Coenzyme A + PA(10:0/12:0); catalysed by oleoyl-CoA: lysophosphatidate acyltransferase (LOA1, ALE1, TGL4, SLC1, TGL5)
4. Transport: PA(10:0/12:0) [Endoplasmic Reticulum] => PA(10:0/12:0) [Mitochondrial Outer Membrane]; transporter: ERMES COMPLEX (MMM1, MDM12, MDM10, MDM34)
5. Transport: PA(10:0/12:0) [Mitochondrial Outer Membrane] => PA(10:0/12:0) [Inner Membrane]; transporter: Ups1/Mdm35p heterodimer (UPS1, MDM35)
6. PA(10:0/12:0) + Cytidine triphosphate + Hydrogen Ion => CDP-DG(10:0/12:0) + Pyrophosphate; catalysed by Phosphatidate cytidylyltransferase (CDS1, TAM41); EC 2.7.7.41
7. CDP-DG(10:0/12:0) + Glycerol 3-phosphate => Cytidine monophosphate + PGP(16:0/16:0) + Hydrogen Ion; catalysed by CDP-diacylglycerol--glycerol-3-phosphate 3-phosphatidyltransferase (PGS1); EC 2.7.8.5
8. Water + PGP(16:0/16:0) => PG(16:0/16:0) + Phosphate; catalysed by Phosphatidylglycerophosphatase GEP4, mitochondrial (GEP4); EC 3.1.3.27
9. PG(16:0/16:0) + CDP-DG(18:1(11Z)/20:0) => Cytidine monophosphate + Hydrogen Ion + CL(10:0/12:0/18:1(11Z)/20:0); catalysed by Cardiolipin synthase (CMP-forming) (CRD1); EC 2.7.8.41
10. CL(10:0/12:0/18:1(11Z)/20:0) => CL(10:0/12:0/18:1(11Z)/20:0) (the change is not specified)
11. CL(10:0/12:0/18:1(11Z)/20:0) => 1-MLCL(0:0/16:0/16:0/16:0); catalysed by lipase Cldp1 (CENPK1137D_3078)
12. 1-MLCL(0:0/16:0/16:0/16:0) => 2-MLCL(16:0/16:0/16:0/0:0)
13. 2-MLCL(16:0/16:0/16:0/0:0) => 2-MLCL(16:0/16:0/16:0/0:0) (the change is not specified)
14. 2-MLCL(16:0/16:0/16:0/0:0) => CL(10:0/12:0/18:1(11Z)/20:0); catalysed by transacylase Taz1p (CENPK1137D_1833)

Proteins:
Glycerol-3-phosphate O-acyltransferase 2 (GPT2, P36148); Glycerol-3-phosphate O-acyltransferase 1 (SCT1, P32784); acyl-CoA:lyso-phospholipid acyltransferase (ALE1, Q08548); Probable 1-acyl-sn-glycerol-3-phosphate acyltransferase (SLC1, P33333); Lipase 4 (TGL4, P36165); Lysophosphatidic acid:oleoyl-CoA acyltransferase 1 (LOA1, Q06508); Lipase 5 (TGL5, Q12043); CDP-diacylglycerol--glycerol-3-phosphate 3-phosphatidyltransferase (PGS1, P25578); Phosphatidate cytidylyltransferase, mitochondrial (TAM41, P53230); Phosphatidylglycerophosphatase GEP4, mitochondrial (GEP4, P38812); Protein UPS1, mitochondrial (UPS1, Q05776); Mitochondrial distribution and morphology protein 34 (MDM34, P53083); Phosphatidate cytidylyltransferase (CDS1, P38221); Mitochondrial distribution and morphology protein 35 (MDM35, O60200); Maintenance of mitochondrial morphology protein 1 (MMM1, P41800); Mitochondrial distribution and morphology protein 10 (MDM10, P18409); Mitochondrial distribution and morphology protein 12 (MDM12, Q92328); Cardiolipin synthase (CMP-forming) (CRD1, Q07560); lipase Cldp1 (CENPK1137D_3078, N1P9W4); transacylase Taz1p (CENPK1137D_1833, N1NWI7)

Metabolites:
(2E)-Hexadecenoyl-CoA; 1-MLCL(0:0/16:0/16:0/16:0); 1-palmitoylglycerol 3-phosphate; 2-MLCL(16:0/16:0/16:0/0:0); CDP-DG(10:0/12:0); CDP-DG(18:1(11Z)/20:0); CL(10:0/12:0/18:1(11Z)/20:0); Coenzyme A; Cytidine monophosphate; Cytidine triphosphate; Glycerol 3-phosphate; Glycerone phosphate; Hydrogen Ion; NADP; NADPH; PA(10:0/12:0); PG(16:0/16:0); PGP(16:0/16:0); Palmityl-CoA; Phosphate; Pyrophosphate; Water

References:
PMID 8196651, PMID 7961476, PMID 15210723, PMID 7476212, PMID 8789261, PMID 9169874, PMID 11544256, PMID 8196765, PMID 24374639, PMID 7608137, PMID 1332308, PMID 8972579, PMID 8203164

Pathway: Cardiolipin Biosynthesis CL(10:0/12:0/18:1(11Z)/20:0) (SMP0003066, PW003864)